output_orthofinder_from_IAI1 (PaulineGHG/aucomana): all-trans-farnesol biosynthesis
Organism: an organism or community that the file does not name
3 reactions and 2 genes.

1. isopentenyl diphosphate isomerase
   isopentenyl diphosphate <=> prenyl diphosphate  (cytosol)
   Genes: c3467

2. geranyltranstransferase
   prenyl diphosphate + isopentenyl diphosphate => geranyl diphosphate + diphosphate  (cytosol)
   Genes: c0532

3. geranyltranstransferase
   geranyl diphosphate + isopentenyl diphosphate => (2E,6E)-farnesyl diphosphate + diphosphate  (cytosol)
   Genes: c0532